Cysteine and methionine metabolism in Homo sapiens
Subsystem of blankName (saracardoso/Metabolic_Models), a genome-scale metabolic model of Homo sapiens. It holds 40 reactions and 39 genes.

1. MAR03877, EC 3.3.1.1
   H2O + SAH → adenosine + homocysteine  (cytosol)
   Genes: AHCY or AHCYL2 or AHCYL1
   Evidence: PMID 8093102

2. MAR03879, EC 4.2.1.22
   homocysteine + serine → H2O + L-cystathionine  (cytosol)
   Genes: CBS
   Evidence: PMID 681363

3. MAR03881, EC 4.4.1.1
   H2O + L-cystathionine → 2-oxobutyrate + cysteine + H+ + NH3  (cytosol)
   Genes: CTH
   Evidence: PMID 10212249, 629532 Closed in the default model.

4. MAR03912, EC 2.6.1.1, 2.6.1.3
   AKG + cysteine ⇌ glutamate + mercaptopyruvate  (cytosol)
   Genes: GOT1 or GOT2
   Evidence: PMID 7426616, 7719646

5. MAR05391, EC 2.6.1.5
   4-methylthio-2-oxobutanoic acid + glutamate → AKG + methionine  (cytosol)
   Genes: TAT

6. MAR08066, EC 2.6.1.1, 2.6.1.3
   3-sulfopyruvate + glutamate ⇌ AKG + L-cysteate  (cytosol)
   Genes: GOT1 or GOT2

7. MAR03875, EC 2.5.1.6
   ATP + H2O + methionine → Pi + PPi + SAM  (cytosol)
   Genes: MAT2B or MAT1A or MAT2A
   Evidence: PMID 7213623 Closed in the default model.

8. MAR05390, EC 1.4.3.2
   H2O + methionine + O2 → 4-methylthio-2-oxobutanoic acid + H+ + H2O2 + NH3  (cytosol)
   Genes: IL4I1 Closed in the default model.

9. Methionine Transaminase, EC 3.1.1.3
   methionine + pyruvate → alanine + 4-Methyl-Thio-Oxo-Butyrate  (cytosol)
   Evidence: PMID 1770796, 3689352, 7848263, 619045 Closed in the default model.

10. Methionine Decarboxylase, EC 3.1.1.3
   H+ + 4-Methyl-Thio-Oxo-Butyrate → CO2 + 3-Methyl-Thio-Propionate  (cytosol)
   Evidence: PMID 100496, 619045 Closed in the default model.

11. MAR03928, EC 2.8.1.2
   H+ + mercaptopyruvate + sulfite → H2S2O3 + pyruvate  (cytosol)
   Genes: MPST or TST
   Evidence: PMID 1953758, 851908

12. L-Cysteine L-Homocysteine-Lyase (Deaminating), EC 4.4.1.1
   cysteine + H2O ⇌ H+ + H2S + NH4+ + pyruvate  (cytosol)
   Genes: CTH
   Evidence: PMID 10212249, 629532

13. MAR04323, EC 4.2.1.22
   H+ + H2S + serine → cysteine + H2O  (cytosol)
   Genes: CBS
   Evidence: PMID 681363 Closed in the default model.

14. MAR03995, EC 1.8.1.9
   cystine + H+ + NADPH ⇌ 2 cysteine + NADP+  (cytosol)
   Genes: ATG9B or TXNRD2 or TXNRD3 or TXNRD1
   Evidence: PMID 18042542

15. MAR04302, EC 4.4.1.1, 4.4.1.8
   cysteine + H2O → 2 H+ + H2S + NH3 + pyruvate  (cytosol)
   Genes: CTH
   Evidence: PMID 10212249, 629532 Closed in the default model.

16. MAR08685
   3-mercaptolactate + cysteine + NAD+ → 3-mercaptolactate-cysteine-disulfide + H+ + NADH  (cytosol) Closed in the default model.

17. Formation of Sulfocysteine
   cysteine + H+ + sulfite → S-Sulfo-L-Cysteine  (cytosol)
   Evidence: PMID 2621485 Closed in the default model.

18. MAR06515, EC 2.8.1.2
   mercaptopyruvate + sulfite → pyruvate + thiosulfate  (cytosol)
   Genes: MPST or TST

19. MAR06518, EC 2.8.1.2
   hydrogen-cyanide + mercaptopyruvate → H+ + pyruvate + thiocyanate  (cytosol)
   Genes: MPST or TST

20. MAR03917, EC 2.1.1.13
   5-methyl-THF + homocysteine → H+ + methionine + THF  (cytosol)
   Genes: MTR
   Evidence: PMID 7961628, 9013615

21. MAR03920, EC 3.1.1.2
   H2O + homocysteine-thiolactone ⇌ H+ + homocysteine  (cytosol)
   Genes: PON1 or PON3 or PON2
   Evidence: PMID 12234471, 11226414

22. Formation of Homocystine
   2 GSH + L-Homocystine ⇌ GSSG + 2 homocysteine  (cytosol)
   Evidence: PMID 6808450, 24302617

23. MAR03919, EC 3.5.1.14
   H2O + N-acetylmethionine → acetate + methionine  (cytosol)
   Genes: ABHD14A-ACY1 or ACY1
   Evidence: PMID 9518469 Closed in the default model.

24. MAR03996, EC 1.8.1.6
   cystine + H+ + NADH → 2 cysteine + NAD+  (cytosol) Closed in the default model.

25. MAR05381
   PAPS + thioredoxin → 2 H+ + oxidized thioredoxin + PAP + sulfite  (cytosol)
   Genes: SULT1A3

26. MAR05385, EC 5.3.1.23
   methylthioribose-1p → S-methyl-5-thio-D-ribulose-1-phosphate  (cytosol)
   Genes: MRI1

27. MAR05386, EC 4.2.1.109
   S-methyl-5-thio-D-ribulose-1-phosphate → 2,3-diketo-5-methylthiopentyl-1-phosphate + H2O  (cytosol)
   Genes: APIP

28. Acireductone Synthase, EC 3.1.3.77
   2,3-diketo-5-methylthiopentyl-1-phosphate + H2O → 1,2-dihydroxy-5-(methylthio)pent-1-en-3-one + Pi  (cytosol)
   Genes: ENOPH1
   Evidence: PMID 21749716

29. Acireductone Dixoygenase 1, EC 1.13.11.54
   1,2-dihydroxy-5-(methylthio)pent-1-en-3-one + O2 → 4-methylthio-2-oxobutanoic acid + formate + 2 H+  (cytosol)
   Genes: ADI1
   Evidence: PMID 21749716

30. MAR05418, EC 2.3.1.1
   CoA + H+ + N-acetylmethionine → acetyl-CoA + methionine  (mitochondria)
   Genes: NAGS
   Evidence: PMID 12594532, 12459178 Closed in the default model.

31. MAR05419, EC 2.3.1.1
   CoA + H+ + N-acetyl-L-cysteine ⇌ acetyl-CoA + cysteine  (mitochondria)
   Genes: NAGS
   Evidence: PMID 8898873, 7126172

32. MAR06519, EC 1.1.1.27
   3-mercaptolactate + NAD+ → H+ + mercaptopyruvate + NADH  (cytosol)
   Genes: LDHB or UEVLD or LDHC or LDHAL6A or LDHAL6B Closed in the default model.

33. MAR06520, EC 2.8.1.1
   hydrogen-cyanide + thiosulfate ⇌ H+ + sulfite + thiocyanate  (mitochondria)
   Genes: MPST or TST
   Evidence: PMID 1953758, 9070219

34. MAR04189, EC 1.8.3.1
   H2O + O2 + sulfite → H2O2 + sulfate  (mitochondria)
   Genes: SUOX
   Evidence: PMID 12763039, 16475804, 17459792 Closed in the default model.

35. MAR08062
   dehydroalanine + NADPH + PAPS → L-cysteate + NADP+ + PAP  (cytosol)
   Genes: SULT1A3

36. MAR08068, EC 1.1.1.37
   (S)-3-sulfolactate + NAD+ ⇌ 3-sulfopyruvate + H+ + NADH  (cytosol)
   Genes: MDH1 or MDH1B

37. MAR08069, EC 1.1.1.37
   (S)-3-sulfolactate + NAD+ ⇌ 3-sulfopyruvate + H+ + NADH  (mitochondria)
   Genes: MDH2

38. MAR08067, EC 2.6.1.1, 2.6.1.3
   3-sulfopyruvate + glutamate ⇌ AKG + L-cysteate  (mitochondria)
   Genes: GOT2

39. MAR08682
   cystine + 2 GSH → 2 cysteine + GSSG  (cytosol) Closed in the default model.

40. Hypotaurine Oxidase, Extracellular
   O2 + 2 hypotaurine → 2 taurine  (extracellular) Closed in the default model.